Oscillatoria-nigro-viridis (paromita98/RECONSTRUCTION-OF-GENOME-SCALE-METABOLIC-MODEL): menaquinol-11 biosynthesis
Organism: an organism or community that the file does not name
3 reactions.

1. rxn04674 (rxn04674_c0), EC 2.1.1.163
   S-Adenosyl-L-methionine + Demethylphylloquinone → H+ + S-Adenosyl-homocysteine + Vitamin K1  (cytosol)

2. S-adenosylmethione:2-demthylmenaquinole methyltransferase (menaquinone 8) (rxn08130_c0), EC 2.1.1.163
   S-Adenosyl-L-methionine + 2-Demethylmenaquinol 8 → H+ + S-Adenosyl-homocysteine + Menaquinol 8  (cytosol)

3. RXN-9220 (rxn25456_c0), EC 2.1.1.163
   S-Adenosyl-L-methionine + 2-[(2E,6E,10E,14E,18E)-3,7,11,15,19,23-hexamethyltetracosa-2,6,10,14,18,22-hexaen-1-yl]naphthalene-1,4-diol → H+ + S-Adenosyl-homocysteine + Menaquinol6  (cytosol)